One subsystem of Thermotoga maritima MSB8 (ModelSEED/ProjectNotebooks), a genome-scale metabolic model of Thermotoga maritima MSB8: 4 reactions and 4 genes.
The model file names no subsystems; reactions are grouped by the subsystem or pathway that their identifiers have in BiGG, VMH, KEGG or MetaCyc, so a group may be only a fragment of its pathway.

- H+ + 2-Amino-3-oxo-4-phosphonooxybutyrate -> 3-Amino-2-oxopropyl phosphate + CO2 in the cytosol. rxn05116, spontaneous (no gene).
- D-Ribulose5-phosphate + Glyceraldehyde3-phosphate + L-Glutamine -> 3 H2O + Phosphate + 2 H+ + Pyridoxal phosphate + L-Glutamate in the cytosol. rxn05144, encoded by peg_466 and peg_467.
- H2O + 4-(Phosphonooxy)-threonine -> Phosphate + H+ + 4-Hydroxy-L-threonine in the cytosol. O-Phospho-4-hydroxy-L-threonine phospho-lyase (adding water) (EC 4.2.3.1), encoded by peg_540.
- H2O + D-Erythrose4-phosphate + NAD <-> 2 H+ + 4-Phosphoerythronate + NADH in the cytosol. D-erythrose 4-phosphate:NAD+ oxidoreductase (EC 1.2.1.72), encoded by peg_681.

Genes: peg_466, peg_467, peg_540, peg_681

Subsystem: Vitamin B6 metabolism